Porphyrin metabolism (AlexandruMihai18/Cellular-Signaling-Benchmark), a genome-scale metabolic model of an organism or community that the file does not name: subsystems with one or two reactions
The model file names no subsystems; reactions are grouped by the subsystem or pathway that their identifiers have in BiGG, VMH, KEGG or MetaCyc, so a group may be only a fragment of its pathway.

Glycine, serine and threonine metabolism
- Glycine => 5-Aminolevulinate in the porphyrin metabolism. rn:R00830, no gene assigned.

Cofactor biosynthesis: Vitamin B12
- Precorrin 5 => Precorrin 6A in the porphyrin metabolism. rn:R05219, no gene assigned.